L_lactis_NZ9000 (DriesClose/Validation-PaRMMoSaHN): mono-trans, poly-cis decaprenyl phosphate biosynthesis
Organism: an organism or community that the file does not name
5 reactions and 3 genes.

reaction | equation | compartment | EC | gene rule | PMID
Isopentenyl-diphosphate delta3-delta2-isomerase | Isopentenyldiphosphate <-> DMAPP | cytosol | 5.3.3.2 | KDHFCO_02235 | -
Dimethylallyl-diphosphate:isopentenyl-diphosphate | Isopentenyldiphosphate + DMAPP <-> PPi + H+ + Geranyldiphosphate | cytosol | 2.5.1.1 | KDHFCO_08770 | -
Z-farnesyl diphosphate synthase | H+ + Isopentenyldiphosphate + Geranyldiphosphate -> PPi + (2Z,6E)-Farnesyl diphosphate | cytosol | 2.5.1.68 | - | -
(2Z,6E)-farnesyl-diphosphate:isopentenyl-diphosphate farnesylcistransferase (adding 7 isopentenyl units) | 7 Isopentenyldiphosphate + (2Z,6E)-Farnesyl diphosphate -> 7 PPi + 9 H+ + (2Z,6Z,10Z,14Z,18Z,22Z,26Z,30Z,34E)-Decaprenyl diphosphate | cytosol | 2.5.1.86 | KDHFCO_12535 | -
Isopentenyl phosphate isomerase | Isopentenyl phosphate <-> DMAP | cytosol | 5.3.3.2 | KDHFCO_02235 | -

Genes: KDHFCO_02235, KDHFCO_08770, KDHFCO_12535